One subsystem of Path2Models BMID000000140512, a genome-scale metabolic model of Natrialba magadii (strain ATCC 43099 / DSM 3394 / NCIMB 2190 / MS3): 42 reactions and 85 genes.
The model assigns no subsystems; reactions are grouped by the KEGG pathway of their KEGG reaction, so a group may be only a fragment of its pathway. Arrows are two-way because the pipeline did not curate directions.

1. D-fructose-1,6-bisphosphate D-glyceraldehyde-3-phosphate-lyase (glycerone-phosphate-forming), EC 4.1.2.13
   D-fructofuranose 1,6-bisphosphate(4-) ⇌ D-glyceraldehyde 3-phosphate + glycerone phosphate  (intracellular)
   Genes: NMAG_RS11090 [Nmag_2312] or NMAG_RS13540 [Nmag_2815] or MetaCyc_GJAP_2350_MONOMER or MetaCyc_GJAP_2858_MONOMER

2. D-glyceraldehyde-3-phosphate aldose-ketose-isomerase, EC 5.3.1.1
   glycerone phosphate ⇌ D-glyceraldehyde 3-phosphate  (intracellular)
   Genes: tpiA [Nmag_0603] or NMAG_RS06035 [Nmag_1259] or MetaCyc_GJAP_616_MONOMER

3. D-glyceraldehyde-3-phosphate:NAD+ oxidoreductase (phosphorylating), EC 1.2.1.12, 1.2.1.13, 1.2.1.59
   H(+) + NADH(2-) + 3-phosphonato-D-glyceroyl phosphate(4-) ⇌ D-glyceraldehyde 3-phosphate + NAD(+) + phosphate  (intracellular)
   Genes: NMAG_RS10235 [Nmag_2141] or gap [Nmag_3794] or MetaCyc_GJAP_3850_MONOMER

4. D-glyceraldehyde-3-phosphate:NADP+ oxidoreductase (phosphorylating), EC 1.2.1.13, 1.2.1.59
   H(+) + 3-phosphonato-D-glyceroyl phosphate(4-) + NADPH ⇌ NADP(+) + D-glyceraldehyde 3-phosphate + phosphate  (intracellular)
   Genes: NMAG_RS10235 [Nmag_2141] or gap [Nmag_3794] or MetaCyc_GJAP_2170_MONOMER

5. D-glyceraldehyde-3-phosphate:ferredoxin oxidoreductase, EC 1.2.7.5, 1.2.7.6
   2 H(+) + 3-phospho-D-glycerate + 2 reduced ferredoxin ⇌ 2 oxidized ferredoxin + H2O + D-glyceraldehyde 3-phosphate  (intracellular)
   Genes: NMAG_RS10125 [Nmag_2118] or NMAG_RS12805 [Nmag_2661] or NMAG_RS18645 [Nmag_3867]

6. D-glyceraldehyde 3-phosphate:NADP+ oxidoreductase, EC 1.2.1.9
   H2O + NADP(+) + D-glyceraldehyde 3-phosphate ⇌ 2 H(+) + 3-phospho-D-glycerate + NADPH  (intracellular)
   Genes: NMAG_RS10125 [Nmag_2118] or NMAG_RS12805 [Nmag_2661] or NMAG_RS18645 [Nmag_3867]

7. 2-Phospho-D-glycerate 2,3-phosphomutase, EC 5.4.2.1, 5.4.2.4
   3-phospho-D-glycerate ⇌ 2-phospho-D-glycerate  (intracellular)
   Genes: gpmI [Nmag_2266] or MetaCyc_GJAP_2304_MONOMER

8. 2-phospho-D-glycerate hydro-lyase (phosphoenolpyruvate-forming), EC 4.2.1.11
   H2O + phosphoenolpyruvate ⇌ 2-phospho-D-glycerate  (intracellular)
   Genes: eno [Nmag_0429] or MetaCyc_GJAP_439_MONOMER

9. ATP:3-phospho-D-glycerate 1-phosphotransferase, EC 2.7.2.3
   3-phosphonato-D-glyceroyl phosphate(4-) + ADP ⇌ 3-phospho-D-glycerate + ATP  (intracellular)
   Genes: NMAG_RS16095 [Nmag_3327] or NMAG_RS18295 [Nmag_3795] or MetaCyc_GJAP_3851_MONOMER or MetaCyc_GJAP_3379_MONOMER

10. pyruvate:ferredoxin 2-oxidoreductase (CoA-acetylating), EC 1.2.7.-, 1.2.7.1
   H(+) + CO(2) + reduced ferredoxin + acetyl-CoA(4-) ⇌ CoA + oxidized ferredoxin + pyruvate  (intracellular)
   Genes: lpdA [Nmag_1665] or NMAG_RS08010 [Nmag_1666] or NMAG_RS08015 [Nmag_1667] or pdhA [Nmag_1668] or NMAG_RS08665 [Nmag_1804] or NMAG_RS17550 [Nmag_3630] or pdhA [Nmag_3894] or NMAG_RS18770 [Nmag_3895] or NMAG_RS19390 [Nmag_4029] or NMAG_RS19395 [Nmag_4030] or NMAG_RS19405 [Nmag_4032] or MetaCyc_GJAP_562_MONOMER or MetaCyc_GJAP_2420_MONOMER

11. pyruvate:thiamin diphosphate acetaldehydetransferase (decarboxylating), EC 1.2.4.1, 2.2.1.6, 4.1.1.1
   H(+) + H(+) + pyruvate + Thiamine diphosphate ⇌ CO(2) + 2-Hydroxyethyl-ThPP  (intracellular)
   Genes: NMAG_RS08015 [Nmag_1667] or pdhA [Nmag_1668] or pdhA [Nmag_3894] or NMAG_RS18770 [Nmag_3895] or NMAG_RS19390 [Nmag_4029] or NMAG_RS19395 [Nmag_4030] or ilvN [Nmag_0904] or ilvB [Nmag_0905] or NMAG_RS12115 [Nmag_2521] or NMAG_RS18810 [Nmag_3903] or lpdA [Nmag_1665] or NMAG_RS08010 [Nmag_1666] or NMAG_RS08665 [Nmag_1804] or NMAG_RS17550 [Nmag_3630] or NMAG_RS19405 [Nmag_4032] or MetaCyc_GJAP_4090_MONOMER or MetaCyc_GJAP_3950_MONOMER or MetaCyc_GJAP_1694_MONOMER

12. R03270, EC 1.2.4.1
   H(+) + [Dihydrolipoyllysine-residue acetyltransferase] S-acetyldihydrolipoyllysine + Thiamine diphosphate ⇌ 2-Hydroxyethyl-ThPP + Enzyme N6-(lipoyl)lysine  (intracellular)
   Genes: NMAG_RS08015 [Nmag_1667] or pdhA [Nmag_1668] or pdhA [Nmag_3894] or NMAG_RS18770 [Nmag_3895] or NMAG_RS19390 [Nmag_4029] or NMAG_RS19395 [Nmag_4030] or lpdA [Nmag_1665] or NMAG_RS08010 [Nmag_1666] or NMAG_RS08665 [Nmag_1804] or NMAG_RS17550 [Nmag_3630] or NMAG_RS19405 [Nmag_4032]

13. enzyme N6-(dihydrolipoyl)lysine:NAD+ oxidoreductase, EC 1.8.1.4
   H(+) + NADH(2-) + Enzyme N6-(lipoyl)lysine ⇌ dihydrolipoylprotein + NAD(+)  (intracellular)
   Genes: lpdA [Nmag_1665] or NMAG_RS08665 [Nmag_1804] or NMAG_RS17550 [Nmag_3630] or NMAG_RS02575 [Nmag_0549] or NMAG_RS02580 [Nmag_0550] or NMAG_RS11420 [Nmag_2382] or NMAG_RS11425 [Nmag_2383] or NMAG_RS08010 [Nmag_1666] or NMAG_RS08015 [Nmag_1667] or pdhA [Nmag_1668] or pdhA [Nmag_3894] or NMAG_RS18770 [Nmag_3895] or NMAG_RS19390 [Nmag_4029] or NMAG_RS19395 [Nmag_4030] or NMAG_RS19405 [Nmag_4032]

14. acetyl-CoA:enzyme N6-(dihydrolipoyl)lysine S-acetyltransferase, EC 2.3.1.12
   dihydrolipoylprotein + acetyl-CoA(4-) ⇌ CoA + [Dihydrolipoyllysine-residue acetyltransferase] S-acetyldihydrolipoyllysine  (intracellular)
   Genes: NMAG_RS08010 [Nmag_1666] or NMAG_RS19405 [Nmag_4032] or lpdA [Nmag_1665] or NMAG_RS08015 [Nmag_1667] or pdhA [Nmag_1668] or NMAG_RS08665 [Nmag_1804] or NMAG_RS17550 [Nmag_3630] or pdhA [Nmag_3894] or NMAG_RS18770 [Nmag_3895] or NMAG_RS19390 [Nmag_4029] or NMAG_RS19395 [Nmag_4030]

15. Acetaldehyde:NAD+ oxidoreductase, EC 1.17.1.4, 1.2.1.18, 1.2.1.19, 1.2.1.21, 1.2.1.22, 1.2.1.24, 1.2.1.28, 1.2.1.3, 1.2.1.31, 1.2.1.32, 1.2.1.36, 1.2.1.39, 1.2.1.41, 1.2.1.46, 1.2.1.47, 1.2.1.48, 1.2.1.5, 1.2.1.69, 1.2.1.8, 1.5.1.12
   H2O + acetaldehyde + NAD(+) ⇌ 2 H(+) + NADH(2-) + acetate  (intracellular)
   Genes: NMAG_RS11175 [Nmag_2331] or NMAG_RS14080 [Nmag_2918] or NMAG_RS18500 [Nmag_3838] or NMAG_RS19510 [Nmag_4055] or MetaCyc_GJAP_4116_MONOMER or MetaCyc_GJAP_4156_MONOMER or MetaCyc_GJAP_3897_MONOMER or MetaCyc_GJAP_822_MONOMER or MetaCyc_GJAP_2186_MONOMER or MetaCyc_GJAP_2359_MONOMER or MetaCyc_GJAP_2369_MONOMER or MetaCyc_GJAP_2504_MONOMER or MetaCyc_GJAP_2965_MONOMER or MetaCyc_GJAP_3542_MONOMER

16. Acetate:CoA ligase (AMP-forming), EC 6.2.1.1
   diphosphate(3-) + AMP + acetyl-CoA(4-) ⇌ CoA + acetate + ATP  (intracellular)
   Genes: NMAG_RS03980 [Nmag_0837] or NMAG_RS12425 [Nmag_2583] or acs [Nmag_3167] or acs [Nmag_3169] or MetaCyc_GJAP_3215_MONOMER or MetaCyc_GJAP_3217_MONOMER

17. Acetaldehyde:NADP+ oxidoreductase, EC 1.2.1.3, 1.2.1.4, 1.2.1.5
   H2O + NADP(+) + acetaldehyde ⇌ 2 H(+) + acetate + NADPH  (intracellular)
   Genes: NMAG_RS11175 [Nmag_2331] or NMAG_RS14080 [Nmag_2918] or NMAG_RS18500 [Nmag_3838] or NMAG_RS19510 [Nmag_4055]

18. Acetate:CoA ligase (ADP-forming), EC 6.2.1.13
   CoA + acetate + ATP ⇌ acetyl-CoA(4-) + ADP + phosphate  (intracellular)
   Genes: NMAG_RS03980 [Nmag_0837] or NMAG_RS12425 [Nmag_2583] or acs [Nmag_3167] or acs [Nmag_3169] or MetaCyc_GJAP_3531_MONOMER

19. ethanol:NAD+ oxidoreductase, EC 1.1.1.1, 1.1.1.6, 1.1.1.71, 1.1.1.78
   H(+) + NADH(2-) + acetaldehyde ⇌ ethanol + NAD(+)  (intracellular)
   Genes: NMAG_RS01635 [Nmag_0345] or NMAG_RS18250 [Nmag_3786]

20. Ethanol:NADP+ oxidoreductase, EC 1.1.1.1, 1.1.1.184, 1.1.1.191, 1.1.1.2, 1.1.1.21, 1.1.1.215, 1.1.1.263, 1.1.1.265, 1.1.1.283, 1.1.1.71, 1.1.1.72, 1.1.1.79, 1.1.1.91
   H(+) + NADPH + acetaldehyde ⇌ ethanol + NADP(+)  (intracellular)
   Genes: NMAG_RS01635 [Nmag_0345] or NMAG_RS18250 [Nmag_3786]

21. ethanol:cytochrome c oxidoreductase, EC 1.1.2.8
   2 H(+) + 2 ferrocytochrome c + acetaldehyde ⇌ 2 ferricytochrome c + ethanol  (intracellular)
   Genes: NMAG_RS01635 [Nmag_0345] or NMAG_RS18250 [Nmag_3786]

22. ethanol:cytochrome c oxidoreductase, EC 1.1.2.7
   2 H(+) + 2 a reduced cytochrome cL + acetaldehyde ⇌ ethanol + 2 Cytochrome cL  (intracellular)
   Genes: NMAG_RS01635 [Nmag_0345] or NMAG_RS18250 [Nmag_3786]

23. (S)-Lactate:NAD+ oxidoreductase, EC 1.1.1.27
   H(+) + NADH(2-) + pyruvate ⇌ (S)-lactate + NAD(+)  (intracellular)
   Genes: MetaCyc_GJAP_2002_MONOMER

24. ATP:oxaloacetate carboxy-lyase (transphosphorylating;phosphoenolpyruvate-forming), EC 4.1.1.49
   CO(2) + ADP + phosphoenolpyruvate ⇌ ATP + oxaloacetate  (intracellular)
   Genes: NMAG_RS16965 [Nmag_3507] or ppc [Nmag_0472] or MetaCyc_GJAP_3561_MONOMER

25. GTP:oxaloacetate carboxy-lyase (adding GTP;phosphoenolpyruvate-forming), EC 4.1.1.32
   H(+) + oxaloacetate + GTP ⇌ CO(2) + GDP(2-) + phosphoenolpyruvate  (intracellular)
   Genes: ppc [Nmag_0472] or NMAG_RS16965 [Nmag_3507]

26. ITP:oxaloacetate carboxy-lyase (adding ITP; phosphoenolpyruvate-forming), EC 4.1.1.32, 4.1.1.49
   H(+) + CO(2) + phosphoenolpyruvate + IDP ⇌ ITP(3-) + oxaloacetate  (intracellular)
   Genes: ppc [Nmag_0472] or NMAG_RS16965 [Nmag_3507]

27. ATP:pyruvate 2-O-phosphotransferase, EC 2.7.1.40
   pyruvate + ATP ⇌ H(+) + ADP + phosphoenolpyruvate  (intracellular)
   Genes: pyk [Nmag_2605] or ndk [Nmag_0454] or ppsA [Nmag_2598] or ppsA [Nmag_3829] or MetaCyc_GJAP_2647_MONOMER

28. D-Fructose-1,6-bisphosphate 1-phosphohydrolase, EC 3.1.3.11
   H2O + D-fructofuranose 1,6-bisphosphate(4-) ⇌ beta-D-fructofuranose 6-phosphate(2-) + phosphate  (intracellular)
   Genes: NMAG_RS11095 [Nmag_2313] or NMAG_RS18445 [Nmag_3826] or MetaCyc_GJAP_3883_MONOMER or MetaCyc_GJAP_2351_MONOMER

29. alpha-D-Glucose 6-phosphate ketol-isomerase, EC 5.3.1.9
   beta-D-fructofuranose 6-phosphate(2-) ⇌ alpha-D-glucose 6-phosphate(2-)  (intracellular)
   Genes: NMAG_RS13040 [Nmag_2711]

30. alpha-D-Glucose 1-phosphate 1,6-phosphomutase, EC 5.4.2.10, 5.4.2.2, 5.4.2.5, 5.4.2.6, 5.4.2.8
   alpha-D-glucose 6-phosphate(2-) ⇌ alpha-D-glucose 1-phosphate(2-)  (intracellular)
   Genes: glmM [Nmag_1740] or MetaCyc_GJAP_1982_MONOMER

31. alpha-D-Glucose 6-phosphate ketol-isomerase, EC 5.1.3.15, 5.3.1.9
   alpha-D-glucose 6-phosphate(2-) ⇌ beta-D-glucose 6-phosphate(2-)  (intracellular)
   Genes: NMAG_RS13040 [Nmag_2711]

32. D-glucose-6-phosphate aldose-ketose-isomerase, EC 5.3.1.9
   beta-D-fructofuranose 6-phosphate(2-) ⇌ beta-D-glucose 6-phosphate(2-)  (intracellular)
   Genes: NMAG_RS13040 [Nmag_2711] or MetaCyc_GJAP_2754_MONOMER

33. ATP:beta-D-glucose 6-phosphotransferase, EC 2.7.1.1, 2.7.1.2
   H(+) + beta-D-glucose 6-phosphate(2-) + ADP ⇌ beta-D-glucose + ATP  (intracellular)
   Genes: NMAG_RS12060 [Nmag_2511] or NMAG_RS18445 [Nmag_3826]

34. ADP:D-glucose 6-phosphotransferase, EC 2.7.1.147
   H(+) + AMP + beta-D-glucose 6-phosphate(2-) ⇌ beta-D-glucose + ADP  (intracellular)
   Genes: NMAG_RS18445 [Nmag_3826] or NMAG_RS12060 [Nmag_2511] or MetaCyc_GJAP_3882_MONOMER

35. Polyphosphate:D-glucose 6-phosphotransferase, EC 2.7.1.63
   beta-D-glucose + an oligophosphate ⇌ an oligophosphate + beta-D-glucose 6-phosphate(2-)  (intracellular)
   Genes: NMAG_RS12060 [Nmag_2511] or NMAG_RS18445 [Nmag_3826]

36. Polyphosphate:D-glucose 6-phosphotransferase, EC 2.7.1.63
   an oligophosphate + alpha-D-glucose ⇌ an oligophosphate + alpha-D-glucose 6-phosphate(2-)  (intracellular)
   Genes: NMAG_RS12060 [Nmag_2511] or NMAG_RS18445 [Nmag_3826]

37. ATP:alpha-D-glucose 6-phosphotransferase, EC 2.7.1.1, 2.7.1.2
   H(+) + alpha-D-glucose 6-phosphate(2-) + ADP ⇌ ATP + alpha-D-glucose  (intracellular)
   Genes: NMAG_RS12060 [Nmag_2511] or NMAG_RS18445 [Nmag_3826]

38. ADP:D-glucose 6-phosphotransferase, EC 2.7.1.147
   H(+) + AMP + alpha-D-glucose 6-phosphate(2-) ⇌ ADP + alpha-D-glucose  (intracellular)
   Genes: NMAG_RS18445 [Nmag_3826] or NMAG_RS12060 [Nmag_2511]

39. alpha-D-Glucose 6-phosphate phosphohydrolase, EC 3.1.3.9
   H2O + alpha-D-glucose 6-phosphate(2-) ⇌ phosphate + alpha-D-glucose  (intracellular)
   Genes: NMAG_RS12060 [Nmag_2511] or NMAG_RS18445 [Nmag_3826]

40. D-glucose 1-epimerase, EC 5.1.3.3
   beta-D-glucose ⇌ alpha-D-glucose  (intracellular)

41. ADP:D-fructose-6-phosphate 1-phosphotransferase, EC 2.7.1.146
   H(+) + AMP + D-fructofuranose 1,6-bisphosphate(4-) ⇌ ADP + beta-D-fructofuranose 6-phosphate(2-)  (intracellular)
   Genes: NMAG_RS18445 [Nmag_3826] or NMAG_RS11095 [Nmag_2313] or MetaCyc_GJAP_3882_MONOMER

42. ATP:D-fructose-6-phosphate 1-phosphotransferase, EC 2.7.1.11
   H(+) + D-fructofuranose 1,6-bisphosphate(4-) + ADP ⇌ ATP + beta-D-fructofuranose 6-phosphate(2-)  (intracellular)
   Genes: NMAG_RS11095 [Nmag_2313] or NMAG_RS18445 [Nmag_3826]

Genes: NMAG_RS11090, NMAG_RS13540, MetaCyc_GJAP_2350_MONOMER, MetaCyc_GJAP_2858_MONOMER, NMAG_RS11175, NMAG_RS14080, NMAG_RS18500, NMAG_RS19510, MetaCyc_GJAP_4116_MONOMER, MetaCyc_GJAP_4156_MONOMER, MetaCyc_GJAP_3897_MONOMER, MetaCyc_GJAP_822_MONOMER, MetaCyc_GJAP_2186_MONOMER, MetaCyc_GJAP_2359_MONOMER, MetaCyc_GJAP_2369_MONOMER, MetaCyc_GJAP_2504_MONOMER, MetaCyc_GJAP_2965_MONOMER, MetaCyc_GJAP_3542_MONOMER, NMAG_RS01635, NMAG_RS18250, NMAG_RS08015, pdhA, NMAG_RS18770, NMAG_RS19390, NMAG_RS19395, ilvN, ilvB, NMAG_RS12115, NMAG_RS18810, lpdA, NMAG_RS08010, NMAG_RS08665, NMAG_RS17550, NMAG_RS19405, MetaCyc_GJAP_4090_MONOMER, MetaCyc_GJAP_3950_MONOMER, MetaCyc_GJAP_1694_MONOMER, pyk, ndk, ppsA, MetaCyc_GJAP_2647_MONOMER, eno, MetaCyc_GJAP_439_MONOMER, gpmI, MetaCyc_GJAP_2304_MONOMER, tpiA, NMAG_RS06035, MetaCyc_GJAP_616_MONOMER, NMAG_RS11095, NMAG_RS18445, MetaCyc_GJAP_3883_MONOMER, MetaCyc_GJAP_2351_MONOMER, NMAG_RS13040, glmM, MetaCyc_GJAP_1982_MONOMER, MetaCyc_GJAP_2754_MONOMER, NMAG_RS12060, NMAG_RS02575, NMAG_RS02580, NMAG_RS11420, NMAG_RS11425, NMAG_RS16095, NMAG_RS18295, MetaCyc_GJAP_3851_MONOMER, MetaCyc_GJAP_3379_MONOMER, NMAG_RS16965, ppc, MetaCyc_GJAP_3561_MONOMER, NMAG_RS10235, gap, MetaCyc_GJAP_3850_MONOMER, MetaCyc_GJAP_2170_MONOMER, NMAG_RS10125, NMAG_RS12805, NMAG_RS18645, NMAG_RS03980, NMAG_RS12425, acs, MetaCyc_GJAP_3215_MONOMER, MetaCyc_GJAP_3217_MONOMER, MetaCyc_GJAP_3882_MONOMER, MetaCyc_GJAP_562_MONOMER, MetaCyc_GJAP_2420_MONOMER, MetaCyc_GJAP_3531_MONOMER, MetaCyc_GJAP_2002_MONOMER

Subsystem: Glycolysis / Gluconeogenesis